Inositol phosphate metabolism in Staphylococcus aureus subsp aureus VRS11a
Subsystem of AGORA2 Staphylococcus aureus subsp aureus VRS11a, a genome-scale metabolic model of Staphylococcus aureus subsp aureus VRS11a, version 2.01. It holds 3 reactions and 1 gene.

1. Myo-Inositol 1-Phosphatase (MI1PP), EC 3.1.3.25
   H2O + 1D-myo-inositol 1-phosphate(2-) => myo-inositol + phosphate  (cytosol)
   Genes: MQU_RS10800

2. Myo-Inositol 3-Phosphatase (MI3PP), EC 3.1.3.25
   H2O + 1D-myo-inositol 3-phosphate(2-) => myo-inositol + phosphate  (cytosol)
   Genes: MQU_RS10800

3. Myo-Inositol 4-Phosphatase (MI4PP), EC 3.1.3.25
   H2O + 1D-myo-inositol 4-phosphate(2-) => myo-inositol + phosphate  (cytosol)
   Genes: MQU_RS10800